# Microbial metabolism in diverse environments - Nocardia nova (part 3 of 3)
KEGG pathway nno01120
Organism: Nocardia nova (Prokaryotes > Bacteria > Actinomycetota > Nocardia)
The steps and any description are KEGG's general ones. This genome's genes are matched to them by orthology.

[Further reactions]
* L-Homoserine <=> L-Aspartate 4-semialdehyde. L-Homoserine + NAD+ <=> L-Aspartate 4-semialdehyde + NADH + H+ (R01773, EC 1.1.1.3). Catalysed by homoserine dehydrogenase: hom (NONO_c12420).
* L-Homoserine <=> L-Aspartate 4-semialdehyde. L-Homoserine + NADP+ <=> L-Aspartate 4-semialdehyde + NADPH + H+ (R01775, EC 1.1.1.3). Catalysed by homoserine dehydrogenase: hom.
* L-Homoserine <=> O-Succinyl-L-homoserine. Succinyl-CoA + L-Homoserine <=> CoA + O-Succinyl-L-homoserine (R01777, EC 2.3.1.46). Catalysed by homoserine O-acetyltransferase/O-succinyltransferase: metX (NONO_c10620).
* Androstenedione <=> Androsta-1,4-diene-3,17-dione. Androstenedione + Acceptor <=> Androsta-1,4-diene-3,17-dione + Reduced acceptor (R09884, EC 1.3.99.4). Catalysed by 3-oxosteroid 1-dehydrogenase: NONO_c04910, NONO_c44710, kstD (NONO_c59000), NONO_c75370.
* Androsta-1,4-diene-3,17-dione <=> 9alpha-Hydroxyandrosta-1,4-diene-3,17-dione. Androsta-1,4-diene-3,17-dione + 2 Reduced ferredoxin + 2 H+ + Oxygen <=> 9alpha-Hydroxyandrosta-1,4-diene-3,17-dione + 2 Oxidized ferredoxin + H2O (R09860, EC 1.14.15.30). Catalysed by 3-ketosteroid 9alpha-monooxygenase subunit A: NONO_c05000, NONO_c21270, NONO_c33260, NONO_c44660, kshA (NONO_c58790); 3-ketosteroid 9alpha-monooxygenase subunit B: NONO_c36770, NONO_c43500, kshB1 (NONO_c51650), kshB2 (NONO_c58770), NONO_c68680.
* 3-Hydroxy-9,10-secoandrosta-1,3,5(10)-triene-9,17-dione <=> 3,4-Dihydroxy-9,10-secoandrosta-1,3,5(10)-triene-9,17-dione. 3-Hydroxy-9,10-secoandrosta-1,3,5(10)-triene-9,17-dione + Reduced FMN + Oxygen <=> 3,4-Dihydroxy-9,10-secoandrosta-1,3,5(10)-triene-9,17-dione + FMN + H2O (R09819, EC 1.14.14.12). Catalysed by 3-hydroxy-9,10-secoandrosta-1,3,5(10)-triene-9,17-dione monooxygenase: hsaA (NONO_c05010), NONO_c44730, NONO_c48640, NONO_c58890.
* 3,4-Dihydroxy-9,10-secoandrosta-1,3,5(10)-triene-9,17-dione <=> 3-Hydroxy-5,9,17-trioxo-4,5:9,10-disecoandrosta-1(10),2-dien-4-oate. 3,4-Dihydroxy-9,10-secoandrosta-1,3,5(10)-triene-9,17-dione + Oxygen <=> 3-Hydroxy-5,9,17-trioxo-4,5:9,10-disecoandrosta-1(10),2-dien-4-oate (R04597, EC 1.13.11.25). Catalysed by 3,4-dihydroxy-9,10-secoandrosta-1,3,5(10)-triene-9,17-dione 4,5-dioxygenase: hsaC1 (NONO_c05030), NONO_c44720, hsaC2 (NONO_c58760).
* Links 3-Hydroxy-5,9,17-trioxo-4,5:9,10-disecoandrosta-1(10),2-dien-4-oate and 3-[(3aS,4S,7aS)-7a-Methyl-1,5-dioxo-octahydro-1H-inden-4-yl]propanoate. 3-Hydroxy-5,9,17-trioxo-4,5:9,10-disecoandrosta-1(10),2-dien-4-oate + H2O <=> 3-[(3aS,4S,7aS)-7a-Methyl-1,5-dioxo-octahydro-1H-inden-4-yl]propanoate + (2Z,4Z)-2-Hydroxyhexa-2,4-dienoate (R09883, EC 3.7.1.17). Catalysed by 4,5:9,10-diseco-3-hydroxy-5,9,17-trioxoandrosta-1(10),2-diene-4-oate hydrolase: hsaD (NONO_c05020), NONO_c29060, NONO_c37010.
* 3-[(3aS,4S,7aS)-7a-Methyl-1,5-dioxo-octahydro-1H-inden-4-yl]propanoate <=> 3-[(3aS,4S,7aS)-7a-Methyl-1,5-dioxo-octahydro-1H-inden-4-yl]propanoyl-CoA. ATP + 3-[(3aS,4S,7aS)-7a-Methyl-1,5-dioxo-octahydro-1H-inden-4-yl]propanoate + CoA <=> AMP + Diphosphate + 3-[(3aS,4S,7aS)-7a-Methyl-1,5-dioxo-octahydro-1H-inden-4-yl]propanoyl-CoA (R10769, EC 6.2.1.41). Catalysed by HIP---CoA ligase: NONO_c05120, NONO_c41750, NONO_c58970.
* 2,4-Diketo-3-deoxy-L-fuconate <=> (S)-Lactate. 2,4-Diketo-3-deoxy-L-fuconate + H2O <=> (S)-Lactate + Pyruvate (R10691, EC 3.7.1.26). Catalysed by 2,4-didehydro-3-deoxy-L-rhamnonate hydrolase: NONO_c37810.
* (4R,7R)-4-Isopropenyl-7-methyl-2-oxo-oxepanone <=> (3R)-6-Hydroxy-3-isopropenyl-heptanoate. (4R,7R)-4-Isopropenyl-7-methyl-2-oxo-oxepanone + H2O <=> (3R)-6-Hydroxy-3-isopropenyl-heptanoate (R06390, EC 3.1.1.83). Catalysed by epsilon-lactone hydrolase: bah (NONO_c26760), NONO_c63960, NONO_c69320.
* Cyclohexanone <=> epsilon-Caprolactone. Cyclohexanone + Oxygen + NADPH + H+ <=> epsilon-Caprolactone + NADP+ + H2O (R02231, EC 1.14.13.22). Catalysed by cyclohexanone monooxygenase: NONO_c42820.
* epsilon-Caprolactone <=> 6-Hydroxyhexanoic acid. epsilon-Caprolactone + H2O <=> 6-Hydroxyhexanoic acid (R03751, EC 3.1.1.83). Catalysed by epsilon-lactone hydrolase: bah, NONO_c63960, NONO_c69320.
* N-Succinyl-LL-2,6-diaminoheptanedioate <=> LL-2,6-Diaminoheptanedioate. N-Succinyl-LL-2,6-diaminoheptanedioate + H2O <=> Succinate + LL-2,6-Diaminoheptanedioate (R02734, EC 3.5.1.18). Catalysed by succinyl-diaminopimelate desuccinylase: dapE (NONO_c64440).
* LL-2,6-Diaminoheptanedioate <=> meso-2,6-Diaminoheptanedioate (R02735, EC 5.1.1.7). Catalysed by diaminopimelate epimerase: dapF (NONO_c53890).
* meso-2,6-Diaminoheptanedioate <=> L-Lysine. meso-2,6-Diaminoheptanedioate <=> L-Lysine + CO2 (R00451, EC 4.1.1.20). Catalysed by diaminopimelate decarboxylase: lysA1 (NONO_c12410), NONO_c31510, NONO_c40650, lysA2 (NONO_c61860), NONO_c66190.
* L-Fucose <=> L-Fuculose (R03163, EC 5.3.1.25, 5.3.1.3). Catalysed by L-fucose/D-arabinose isomerase: NONO_c18380.
* 2-Hydroxycyclohexan-1-one <=> 1-Oxa-2-oxo-3-hydroxycycloheptane. NADPH + 2-Hydroxycyclohexan-1-one + H+ + Oxygen <=> NADP+ + 1-Oxa-2-oxo-3-hydroxycycloheptane + H2O (R06622, EC 1.14.13.22). Catalysed by cyclohexanone monooxygenase: NONO_c42820.
* 2-Carboxy-2,5-dihydro-5-oxofuran-2-acetate <=> 2-Oxo-2,3-dihydrofuran-5-acetate. 2-Carboxy-2,5-dihydro-5-oxofuran-2-acetate <=> 2-Oxo-2,3-dihydrofuran-5-acetate + CO2 (R03470, EC 4.1.1.44). Catalysed by 4-carboxymuconolactone decarboxylase: NONO_c03430, NONO_c43130, NONO_c52620.
* D-Allose 6-phosphate <=> D-Allulose 6-phosphate (R09030, EC 5.3.1.6). Catalysed by ribose 5-phosphate isomerase B: rpiB.
* 3-Hydroxy-3-(4-methylpent-3-en-1-yl)glutaryl-CoA <=> 7-Methyl-3-oxo-6-octenoyl-CoA. 3-Hydroxy-3-(4-methylpent-3-en-1-yl)glutaryl-CoA <=> 7-Methyl-3-oxo-6-octenoyl-CoA + Acetate (R08090, EC 4.1.3.4). Catalysed by hydroxymethylglutaryl-CoA lyase: NONO_c63570.
* 7-Methyl-3-oxo-6-octenoyl-CoA <=> 5-Methylhex-4-enoyl-CoA + Acetyl-CoA. 7-Methyl-3-oxo-6-octenoyl-CoA + CoA <=> 5-Methylhex-4-enoyl-CoA + Acetyl-CoA (R08091, EC 2.3.1.16). Catalysed by acetyl-CoA acyltransferase: NONO_c10910, fadA1, fadA2, NONO_c43070, NONO_c43390, NONO_c61440, NONO_c63080, NONO_c75070.
* (2E)-5-Methylhexa-2,4-dienoyl-CoA <=> 3-Hydroxy-5-methylhex-4-enoyl-CoA. (2E)-5-Methylhexa-2,4-dienoyl-CoA + H2O <=> 3-Hydroxy-5-methylhex-4-enoyl-CoA (R08093, EC 4.2.1.17). Catalysed by enoyl-CoA hydratase: NONO_c12170, NONO_c19740, NONO_c40380, NONO_c52940; 3-hydroxyacyl-CoA dehydrogenase / enoyl-CoA hydratase / 3-hydroxybutyryl-CoA epimerase: NONO_c02870, NONO_c43850.
* 3-Hydroxy-5-methylhex-4-enoyl-CoA <=> 5-Methyl-3-oxo-4-hexenoyl-CoA. 3-Hydroxy-5-methylhex-4-enoyl-CoA + NAD+ <=> 5-Methyl-3-oxo-4-hexenoyl-CoA + NADH + H+ (R08094, EC 1.1.1.35). Catalysed by 3-hydroxyacyl-CoA dehydrogenase / enoyl-CoA hydratase / 3-hydroxybutyryl-CoA epimerase: NONO_c02870, NONO_c43850.
* 5-Methyl-3-oxo-4-hexenoyl-CoA <=> 3-Methylcrotonyl-CoA. 5-Methyl-3-oxo-4-hexenoyl-CoA + CoA <=> 3-Methylcrotonyl-CoA + Acetyl-CoA (R08095, EC 2.3.1.16). Catalysed by acetyl-CoA acyltransferase: NONO_c10910, fadA1, fadA2, NONO_c43070, NONO_c43390, NONO_c61440, NONO_c63080, NONO_c75070.
* O-Phospho-L-serine <=> 3-Phosphonooxypyruvate. O-Phospho-L-serine + 2-Oxoglutarate <=> 3-Phosphonooxypyruvate + L-Glutamate (R04173, EC 2.6.1.52). Catalysed by phosphoserine aminotransferase: serC (NONO_c07190).
* 2,3,4,5-Tetrahydrodipicolinate <=> (2S,4S)-4-Hydroxy-2,3,4,5-tetrahydrodipicolinate. 2,3,4,5-Tetrahydrodipicolinate + NAD+ + H2O <=> (2S,4S)-4-Hydroxy-2,3,4,5-tetrahydrodipicolinate + NADH + H+ (R04198, EC 1.17.1.8). Catalysed by 4-hydroxy-tetrahydrodipicolinate reductase: NONO_c21260, dapB (NONO_c54710).
* 2,3,4,5-Tetrahydrodipicolinate <=> (2S,4S)-4-Hydroxy-2,3,4,5-tetrahydrodipicolinate. 2,3,4,5-Tetrahydrodipicolinate + NADP+ + H2O <=> (2S,4S)-4-Hydroxy-2,3,4,5-tetrahydrodipicolinate + NADPH + H+ (R04199, EC 1.17.1.8). Catalysed by 4-hydroxy-tetrahydrodipicolinate reductase: NONO_c21260, dapB.
* Protoanemonin <=> cis-Acetylacrylate. Protoanemonin + H2O <=> cis-Acetylacrylate (R05510, EC 3.1.1.45). Catalysed by carboxymethylenebutenolidase: NONO_c01900, NONO_c10740, NONO_c12770.
* 2,3,4,5-Tetrahydrodipicolinate <=> N-Succinyl-2-L-amino-6-oxoheptanedioate. Succinyl-CoA + 2,3,4,5-Tetrahydrodipicolinate + H2O <=> CoA + N-Succinyl-2-L-amino-6-oxoheptanedioate (R04365, EC 2.3.1.117). Catalysed by 2,3,4,5-tetrahydropyridine-2,6-dicarboxylate N-succinyltransferase: dapD (NONO_c64450).
* N-Succinyl-LL-2,6-diaminoheptanedioate <=> N-Succinyl-2-L-amino-6-oxoheptanedioate. N-Succinyl-LL-2,6-diaminoheptanedioate + 2-Oxoglutarate <=> N-Succinyl-2-L-amino-6-oxoheptanedioate + L-Glutamate (R04475, EC 2.6.1.17). Catalysed by acetylornithine/N-succinyldiaminopimelate aminotransferase: argD (NONO_c25420); N-succinyldiaminopimelate aminotransferase: NONO_c06870.
* cis-4-Carboxymethylenebut-2-en-4-olide <=> 2-Maleylacetate. cis-4-Carboxymethylenebut-2-en-4-olide + H2O <=> 2-Maleylacetate (R03893, EC 3.1.1.45). Catalysed by carboxymethylenebutenolidase: NONO_c01900, NONO_c10740, NONO_c12770.
* 3-Sulfocatechol <=> 2-Hydroxymuconate. 3-Sulfocatechol + Oxygen + H2O <=> 2-Hydroxymuconate + Sulfite (R07795, EC 1.13.11.2). Catalysed by catechol 2,3-dioxygenase: NONO_c50160; catechol 2,3-dioxygenase: NONO_c44050.
* 1,2-Dichloroethane <=> 2-Chloroethanol. 1,2-Dichloroethane + H2O <=> 2-Chloroethanol + Hydrochloric acid (R05284, EC 3.8.1.5). Catalysed by haloalkane dehalogenase: dhmA1 (NONO_c01140), dhmA2 (NONO_c48280), NONO_c72790.
* Chloroacetaldehyde <=> Chloroacetic acid. Chloroacetaldehyde + NAD+ + H2O <=> Chloroacetic acid + NADH + H+ (R05286, EC 1.2.1.3). Catalysed by aldehyde dehydrogenase (NAD+): NONO_c20240, NONO_c27020, gbsA, NONO_c27870, dhaS3, NONO_c28270, NONO_c28580, NONO_c29940, NONO_c33090, NONO_c42100, NONO_c42850, NONO_c50720, NONO_c50740, NONO_c61390, NONO_c61610.
* Chloroacetic acid <=> Glycolate. Chloroacetic acid + H2O <=> Glycolate + Hydrochloric acid (R05287, EC 3.8.1.2, 3.8.1.3). Catalysed by 2-haloacid dehalogenase: NONO_c71970; haloacetate dehalogenase: NONO_c41970.
* trans-1,3-Dichloropropene <=> trans-3-Chloro-2-propene-1-ol. trans-1,3-Dichloropropene + H2O <=> trans-3-Chloro-2-propene-1-ol + Hydrochloric acid (R05367, EC 3.8.1.5). Catalysed by haloalkane dehalogenase: dhmA1, dhmA2, NONO_c72790.
* trans-3-Chloro-2-propene-1-ol <=> trans-3-Chloroallyl aldehyde. trans-3-Chloro-2-propene-1-ol + NAD+ <=> trans-3-Chloroallyl aldehyde + NADH + H+ (R05233, EC 1.1.1.1). Catalysed by S-(hydroxymethyl)glutathione dehydrogenase / alcohol dehydrogenase: NONO_c18250, NONO_c61490; alcohol dehydrogenase, propanol-preferring: NONO_c14340, NONO_c20190, NONO_c31650.
* trans-3-Chloroallyl aldehyde <=> trans-3-Chloroacrylic acid. trans-3-Chloroallyl aldehyde + H2O <=> trans-3-Chloroacrylic acid + 2 H+ (R05237, EC 1.2.1.3). Catalysed by aldehyde dehydrogenase (NAD+): NONO_c20240, NONO_c27020, gbsA, NONO_c27870, dhaS3, NONO_c28270, NONO_c28580, NONO_c29940, NONO_c33090, NONO_c42100, NONO_c42850, NONO_c50720, NONO_c50740, NONO_c61390, NONO_c61610.
* cis-1,3-Dichloropropene <=> cis-3-Chloro-2-propene-1-ol. cis-1,3-Dichloropropene + H2O <=> cis-3-Chloro-2-propene-1-ol + Hydrochloric acid (R05368, EC 3.8.1.5). Catalysed by haloalkane dehalogenase: dhmA1, dhmA2, NONO_c72790.
* cis-3-Chloro-2-propene-1-ol <=> cis-3-Chloroallyl aldehyde. cis-3-Chloro-2-propene-1-ol + NAD+ <=> cis-3-Chloroallyl aldehyde + NADH + H+ (R05234, EC 1.1.1.1). Catalysed by S-(hydroxymethyl)glutathione dehydrogenase / alcohol dehydrogenase: NONO_c18250, NONO_c61490; alcohol dehydrogenase, propanol-preferring: NONO_c14340, NONO_c20190, NONO_c31650.
* cis-3-Chloroallyl aldehyde <=> cis-3-Chloroacrylic acid. cis-3-Chloroallyl aldehyde + H2O <=> cis-3-Chloroacrylic acid + 2 H+ (R05238, EC 1.2.1.3). Catalysed by aldehyde dehydrogenase (NAD+): NONO_c20240, NONO_c27020, gbsA, NONO_c27870, dhaS3, NONO_c28270, NONO_c28580, NONO_c29940, NONO_c33090, NONO_c42100, NONO_c42850, NONO_c50720, NONO_c50740, NONO_c61390, NONO_c61610.
* 1,3,4,6-Tetrachloro-1,4-cyclohexadiene <=> 2,4,5-Trichloro-2,5-cyclohexadiene-1-ol. 1,3,4,6-Tetrachloro-1,4-cyclohexadiene + H2O <=> 2,4,5-Trichloro-2,5-cyclohexadiene-1-ol + Hydrochloric acid (R05369, EC 3.8.1.5). Catalysed by haloalkane dehalogenase: dhmA1, dhmA2, NONO_c72790.
* 2,4,5-Trichloro-2,5-cyclohexadiene-1-ol <=> 2,5-Dichloro-2,5-cyclohexadiene-1,4-diol. 2,4,5-Trichloro-2,5-cyclohexadiene-1-ol + H2O <=> 2,5-Dichloro-2,5-cyclohexadiene-1,4-diol + Hydrochloric acid (R05370, EC 3.8.1.5). Catalysed by haloalkane dehalogenase: dhmA1, dhmA2, NONO_c72790.
* 3-Vinylcatechol <=> 2-Hydroxy-6-oxoocta-2,4,7-trienoate. 3-Vinylcatechol + Oxygen <=> 2-Hydroxy-6-oxoocta-2,4,7-trienoate (R05404, EC 1.13.11.2). Catalysed by catechol 2,3-dioxygenase: NONO_c50160; catechol 2,3-dioxygenase: NONO_c44050.
* Phenylacetaldehyde <=> Phenylacetic acid. Phenylacetaldehyde + NAD+ + H2O <=> Phenylacetic acid + NADH + H+ (R02536, EC 1.2.1.39). Catalysed by phenylacetaldehyde dehydrogenase: NONO_c26570, dhaS2 (NONO_c26950), NONO_c27130, NONO_c27790, NONO_c38920, NONO_c67310.
* Benzoylacetyl-CoA <=> Benzoyl-CoA. Benzoylacetyl-CoA + CoA <=> Benzoyl-CoA + Acetyl-CoA (R05506, EC 2.3.1.16). Catalysed by acetyl-CoA acyltransferase: NONO_c10910, fadA1, fadA2, NONO_c43070, NONO_c43390, NONO_c61440, NONO_c63080, NONO_c75070.
* 3-(2,3-Dihydroxyphenyl)propanoate <=> 2-Hydroxy-6-oxonona-2,4-diene-1,9-dioate. 3-(2,3-Dihydroxyphenyl)propanoate + Oxygen <=> 2-Hydroxy-6-oxonona-2,4-diene-1,9-dioate (R04376, EC 1.13.11.16). Catalysed by 2,3-dihydroxyphenylpropionate 1,2-dioxygenase: NONO_c29000.
* 3-(3-Hydroxyphenyl)propanoic acid <=> 3-(2,3-Dihydroxyphenyl)propanoate. 3-(3-Hydroxyphenyl)propanoic acid + Oxygen + NADH + H+ <=> 3-(2,3-Dihydroxyphenyl)propanoate + H2O + NAD+ (R06786, EC 1.14.13.127). Catalysed by 3-(3-hydroxy-phenyl)propionate hydroxylase: NONO_c37030, NONO_c50130.
* Phenylpropanoate <=> cis-3-(Carboxy-ethyl)-3,5-cyclo-hexadiene-1,2-diol. Phenylpropanoate + Oxygen + NADH + H+ <=> cis-3-(Carboxy-ethyl)-3,5-cyclo-hexadiene-1,2-diol + NAD+ (R06782, EC 1.14.12.19). Catalysed by 3-phenylpropionate/trans-cinnamate dioxygenase ferredoxin reductase component: NONO_c29040, NONO_c33120, NONO_c46210, NONO_c50110, NONO_c61150; 3-phenylpropionate/trans-cinnamate dioxygenase subunit alpha: NONO_c29020; 3-phenylpropionate/trans-cinnamate dioxygenase ferredoxin component: NONO_c29030.
* cis-3-(Carboxy-ethyl)-3,5-cyclo-hexadiene-1,2-diol <=> 3-(2,3-Dihydroxyphenyl)propanoate. cis-3-(Carboxy-ethyl)-3,5-cyclo-hexadiene-1,2-diol + NAD+ <=> 3-(2,3-Dihydroxyphenyl)propanoate + NADH + H+ (R06784, EC 1.3.1.87). Catalysed by 2,3-dihydroxy-2,3-dihydrophenylpropionate dehydrogenase: NONO_c29070.
* 4-Chlorocatechol <=> 5-Chloro-2-hydroxymuconic semialdehyde. 4-Chlorocatechol + Oxygen <=> 5-Chloro-2-hydroxymuconic semialdehyde (R05406, EC 1.13.11.2). Catalysed by catechol 2,3-dioxygenase: NONO_c50160; catechol 2,3-dioxygenase: NONO_c44050.
* cis-2-Chloro-4-carboxymethylenebut-2-en-1,4-olide <=> 2-Chloromaleylacetate. cis-2-Chloro-4-carboxymethylenebut-2-en-1,4-olide + H2O <=> 2-Chloromaleylacetate (R05511, EC 3.1.1.45). Catalysed by carboxymethylenebutenolidase: NONO_c01900, NONO_c10740, NONO_c12770.
* trans-4-Carboxymethylenebut-2-en-4-olide <=> 2-Maleylacetate. trans-4-Carboxymethylenebut-2-en-4-olide + H2O <=> 2-Maleylacetate (R06838, EC 3.1.1.45). Catalysed by carboxymethylenebutenolidase: NONO_c01900, NONO_c10740, NONO_c12770.
* Urea-1-carboxylate <=> CO2. Urea-1-carboxylate + H2O <=> 2 CO2 + 2 Ammonia (R00005, EC 3.5.1.54). Catalysed by allophanate hydrolase: NONO_c11900.
* Biuret <=> Urea-1-carboxylate. Biuret + H2O <=> Urea-1-carboxylate + Ammonia (R05563, EC 3.5.1.84). Catalysed by biuret amidohydrolase: NONO_c33270.
* (4S,7R)-4-Isopropenyl-7-methyl-2-oxo-oxepanone <=> (3S)-6-Hydroxy-3-isopropenyl-heptanoate. (4S,7R)-4-Isopropenyl-7-methyl-2-oxo-oxepanone + H2O <=> (3S)-6-Hydroxy-3-isopropenyl-heptanoate (R06392, EC 3.1.1.83). Catalysed by epsilon-lactone hydrolase: bah, NONO_c63960, NONO_c69320.
* Limonene-1,2-epoxide <=> Limonene-1,2-diol. Limonene-1,2-epoxide + H2O <=> Limonene-1,2-diol (R05784, EC 3.3.2.8). Catalysed by limonene-1,2-epoxide hydrolase: NONO_c65410.
* 2,5-Dichloro-carboxymethylenebut-2-en-4-olide <=> 2,5-Dichloro-4-oxohex-2-enedioate. 2,5-Dichloro-carboxymethylenebut-2-en-4-olide + H2O <=> 2,5-Dichloro-4-oxohex-2-enedioate (R06835, EC 3.1.1.45). Catalysed by carboxymethylenebutenolidase: NONO_c01900, NONO_c10740, NONO_c12770.
* 4'-Hydroxyacetophenone <=> 4-Hydroxyphenyl acetate. 4'-Hydroxyacetophenone + NADPH + H+ + Oxygen <=> 4-Hydroxyphenyl acetate + NADP+ + H2O (R06892, EC 1.14.13.84). Catalysed by 4-hydroxyacetophenone monooxygenase: NONO_c26450, NONO_c26620, NONO_c26820, NONO_c27210.
* 1-Hydroxymethylnaphthalene <=> 1-Naphthaldehyde. 1-Hydroxymethylnaphthalene + NAD+ <=> 1-Naphthaldehyde + NADH + H+ (R06917, EC 1.1.1.1). Catalysed by S-(hydroxymethyl)glutathione dehydrogenase / alcohol dehydrogenase: NONO_c18250, NONO_c61490; alcohol dehydrogenase, propanol-preferring: NONO_c14340, NONO_c20190, NONO_c31650.
* (2-Naphthyl)methanol <=> 2-Naphthaldehyde. (2-Naphthyl)methanol + NAD+ <=> 2-Naphthaldehyde + NADH + H+ (R06927, EC 1.1.1.1). Catalysed by S-(hydroxymethyl)glutathione dehydrogenase / alcohol dehydrogenase: NONO_c18250, NONO_c61490; alcohol dehydrogenase, propanol-preferring: NONO_c14340, NONO_c20190, NONO_c31650.
* 2-Phenylacetamide <=> Phenylacetic acid. 2-Phenylacetamide + H2O <=> Phenylacetic acid + Ammonia (R02540, EC 3.5.1.4). Catalysed by amidase: NONO_c01130, NONO_c04200, amiE, NONO_c52300, NONO_c58080, NONO_c65920.
* beta-1,2,3,4,5,6-Hexachlorocyclohexane <=> beta-2,3,4,5,6-Pentachlorocyclohexanol. beta-1,2,3,4,5,6-Hexachlorocyclohexane + H2O <=> beta-2,3,4,5,6-Pentachlorocyclohexanol + Hydrochloric acid (R07669, EC 3.8.1.5). Catalysed by haloalkane dehalogenase: dhmA1, dhmA2, NONO_c72790.
* beta-2,3,4,5,6-Pentachlorocyclohexanol <=> beta-2,3,5,6-Tetrachloro-1,4-cyclohexanediol. beta-2,3,4,5,6-Pentachlorocyclohexanol + H2O <=> beta-2,3,5,6-Tetrachloro-1,4-cyclohexanediol + Hydrochloric acid (R07670, EC 3.8.1.5). Catalysed by haloalkane dehalogenase: dhmA1, dhmA2, NONO_c72790.
* Thiobenzamide <=> Thiobenzamide S-oxide. Thiobenzamide + Oxygen + NADPH + H+ <=> Thiobenzamide S-oxide + NADP+ + H2O (R07836, EC 1.14.13.-). Catalysed by monooxygenase: NONO_c13310, NONO_c18230.
* Thiobenzamide S-oxide <=> Thiobenzamide S,S-dioxide. Thiobenzamide S-oxide + NADPH + H+ + Oxygen <=> Thiobenzamide S,S-dioxide + NADP+ + H2O (R07837, EC 1.14.13.-). Catalysed by monooxygenase: NONO_c13310, NONO_c18230.
* Benzamide <=> Benzoate. Benzamide + H2O <=> Benzoate + Ammonia (R05590, EC 3.5.1.4). Catalysed by amidase: NONO_c01130, NONO_c04200, amiE, NONO_c52300, NONO_c58080, NONO_c65920.
* 2,4-Diamino-6-nitrotoluene <=> 2,4-Diamino-6-hydroxylaminotoluene (R08034, EC 1.12.99.6). Catalysed by hydrogenase large subunit: NONO_c30170; hydrogenase small subunit: NONO_c30160.
* Links (R)-(+)-Citronellal and Citronellate. (R)-(+)-Citronellal + NAD+ + H2O <=> Citronellate + NADH + H+ (R08087, EC 1.2.1.-). Catalysed by citronellol/citronellal dehydrogenase: NONO_c01760, NONO_c33430, NONO_c41600, NONO_c43420.
* Links (S)-(-)-Citronellal and Citronellate. (S)-(-)-Citronellal + NAD+ + H2O <=> Citronellate + NADH + H+ (R08096, EC 1.2.1.-). Catalysed by citronellol/citronellal dehydrogenase: NONO_c01760, NONO_c33430, NONO_c41600, NONO_c43420.
* 5-Fluoromuconolactone <=> 2-Maleylacetate. 5-Fluoromuconolactone + H2O <=> 2-Maleylacetate + Hydrofluoric acid (R08120, EC 3.1.1.45). Catalysed by carboxymethylenebutenolidase: NONO_c01900, NONO_c10740, NONO_c12770.
* 4-Fluoromuconolactone <=> 2-Maleylacetate. 4-Fluoromuconolactone + H2O <=> 2-Maleylacetate + Hydrofluoric acid (R08121, EC 3.1.1.45). Catalysed by carboxymethylenebutenolidase: NONO_c01900, NONO_c10740, NONO_c12770.
* 2,3,5-Trichlorodienelactone <=> 2,3,5-Trichloromaleylacetate. 2,3,5-Trichlorodienelactone + H2O <=> 2,3,5-Trichloromaleylacetate (R09136, EC 3.1.1.45). Catalysed by carboxymethylenebutenolidase: NONO_c01900, NONO_c10740, NONO_c12770.
* 3-Chloro-2-methyldienelactone <=> 3-Chloro-2-methylmaleylacetate. 3-Chloro-2-methyldienelactone + H2O <=> 3-Chloro-2-methylmaleylacetate (R09220, EC 3.1.1.45). Catalysed by carboxymethylenebutenolidase: NONO_c01900, NONO_c10740, NONO_c12770.
* 2-Chloro-5-methyl-cis-dienelactone <=> 2-Chloro-5-methylmaleylacetate. 2-Chloro-5-methyl-cis-dienelactone + H2O <=> 2-Chloro-5-methylmaleylacetate (R09222, EC 3.1.1.45). Catalysed by carboxymethylenebutenolidase: NONO_c01900, NONO_c10740, NONO_c12770.
* (4S)-Limonene-1,2-epoxide <=> (1R,2R,4S)-Limonene-1,2-diol. (4S)-Limonene-1,2-epoxide + H2O <=> (1R,2R,4S)-Limonene-1,2-diol (R09387, EC 3.3.2.8). Catalysed by limonene-1,2-epoxide hydrolase: NONO_c65410.
* 5alpha-Androstane-3,17-dione <=> Androstenedione. 5alpha-Androstane-3,17-dione + Acceptor <=> Androstenedione + Reduced acceptor (R01834, EC 1.3.99.5). Catalysed by 3-oxo-5alpha-steroid 4-dehydrogenase: NONO_c03420.
* 5-Androstene-3,17-dione <=> Androstenedione (R09955, EC 5.3.3.1). Catalysed by steroid Delta-isomerase: NONO_c05340, NONO_c18580, NONO_c36120, ksdI (NONO_c59430).
* Links beta-Citronellol and (R)-(+)-Citronellal. beta-Citronellol + NAD+ <=> (R)-(+)-Citronellal + NADH + H+ (R10125, EC 1.1.1.-). Catalysed by citronellol/citronellal dehydrogenase: NONO_c01760, NONO_c33430, NONO_c41600, NONO_c43420.
* Links (-)-Citronellol and (S)-(-)-Citronellal. (-)-Citronellol + NAD+ <=> (S)-(-)-Citronellal + NADH + H+ (R10126, EC 1.1.1.-). Catalysed by citronellol/citronellal dehydrogenase: NONO_c01760, NONO_c33430, NONO_c41600, NONO_c43420.
* Methanesulfonic acid <=> Sulfite. Methanesulfonic acid + Reduced FMN + Oxygen <=> FMN + Sulfite + H2O + Formaldehyde (R10206, EC 1.14.14.34, 1.14.14.5). Catalysed by FMN reductase: NONO_c44750; alkanesulfonate monooxygenase: NONO_c02470, NONO_c30710, NONO_c30750, NONO_c48410, NONO_c48420, ssuD (NONO_c67110).
* 3,24-Dioxocholest-4-en-26-oyl-CoA <=> 3-Oxochol-4-en-24-oyl-CoA. 3,24-Dioxocholest-4-en-26-oyl-CoA + CoA <=> 3-Oxochol-4-en-24-oyl-CoA + Propanoyl-CoA (R13467, EC 2.3.1.16). Catalysed by acetyl-CoA acyltransferase: NONO_c10910, fadA1, fadA2, NONO_c43070, NONO_c43390, NONO_c61440, NONO_c63080, NONO_c75070.
* 3-Oxochol-4-en-24-oyl-CoA <=> 3-Oxochol-4,22-dien-24-oyl-CoA. 3-Oxochol-4-en-24-oyl-CoA + Acceptor <=> 3-Oxochol-4,22-dien-24-oyl-CoA + Reduced acceptor (R13468, EC 1.3.99.-). Catalysed by 3-oxochol-4-en-24-oyl-CoA dehydrogenase: NONO_c04770.
* 3,22-Dioxochol-4-en-24-oyl-CoA <=> 3-Oxopregnene-20-carboxyl-CoA. 3,22-Dioxochol-4-en-24-oyl-CoA + CoA <=> 3-Oxopregnene-20-carboxyl-CoA + Acetyl-CoA (R13471, EC 2.3.1.16). Catalysed by acetyl-CoA acyltransferase: NONO_c10910, fadA1, fadA2, NONO_c43070, NONO_c43390, NONO_c61440, NONO_c63080, NONO_c75070.
* 3-Oxo-4,17-pregnadiene-20-carboxyl-CoA <=> 17-Hydroxy-3-oxo-4-pregnene-20-carboxyl-CoA. 3-Oxo-4,17-pregnadiene-20-carboxyl-CoA + H2O <=> 17-Hydroxy-3-oxo-4-pregnene-20-carboxyl-CoA (R13473, EC 4.2.1.-). Catalysed by 3-oxo-4,17-pregnadiene-20-carboxyl-CoA hydratase alpha subunit: NONO_c04800; 3-oxo-4,17-pregnadiene-20-carboxyl-CoA hydratase beta subunit: NONO_c04810.
* 17-Hydroxy-3-oxo-4-pregnene-20-carboxyl-CoA <=> Androstenedione. 17-Hydroxy-3-oxo-4-pregnene-20-carboxyl-CoA <=> Androstenedione + Propanoyl-CoA (R13474, EC 4.1.3.-). Catalysed by 17-hydroxy-3-oxo-4-pregnene-20-carboxyl-CoA lyase: NONO_c04820.
* 3-[(3aS,4S,5R,7aS)-5-Hydroxy-7a-methyl-1-oxooctahydro-1H-inden-4-yl]-3-oxopropanoyl-CoA <=> (3aS,4S,5R,7aS)-5-Hydroxy-7a-methyl-1-oxooctahydro-1H-indene-4-carboxyl-CoA + Acetyl-CoA. 3-[(3aS,4S,5R,7aS)-5-Hydroxy-7a-methyl-1-oxooctahydro-1H-inden-4-yl]-3-oxopropanoyl-CoA + CoA <=> (3aS,4S,5R,7aS)-5-Hydroxy-7a-methyl-1-oxooctahydro-1H-indene-4-carboxyl-CoA + Acetyl-CoA (R13479, EC 2.3.1.16). Catalysed by acetyl-CoA acyltransferase: NONO_c10910, fadA1, fadA2, NONO_c43070, NONO_c43390, NONO_c61440, NONO_c63080, NONO_c75070.
* 9-Carboxy-6-methyl-3,7-dioxononanoyl-CoA <=> 7-Carboxy-4-methyl-5-oxoheptanoyl-CoA. 9-Carboxy-6-methyl-3,7-dioxononanoyl-CoA + CoA <=> 7-Carboxy-4-methyl-5-oxoheptanoyl-CoA + Acetyl-CoA (R13483, EC 2.3.1.16). Catalysed by acetyl-CoA acyltransferase: NONO_c10910, fadA1, fadA2, NONO_c43070, NONO_c43390, NONO_c61440, NONO_c63080, NONO_c75070.
* Guanidine <=> Carboxyguanidine. ATP + Guanidine + HCO3- <=> ADP + Orthophosphate + Carboxyguanidine (R13626, EC 6.3.4.26). Catalysed by urea/guanidine carboxylase: NONO_c11910.

[Other genes on the map]
* NONO_c02540: putative alkanesulfonate monooxygenase [K17228; EC 1.14.14.35]
* NONO_c04780: acyl-CoA dehydrogenase [K22821; EC 1.3.99.-]
* NONO_c04790: acyl-CoA dehydrogenase [K22822; EC 1.3.99.-]

[Modules complete in this genome]
* Ectoine biosynthesis, aspartate => ectoine (M00033)
* Pentose phosphate pathway (Pentose phosphate cycle) (M00004)
* Pentose phosphate pathway, oxidative phase, glucose-6P => ribulose-5P (M00006)
* Pentose phosphate pathway, non-oxidative phase, fructose-6P => ribose-5P (M00007)
* Assimilatory sulfate reduction, sulfate => H2S (M00176)
* Trans-cinnamate degradation, trans-cinnamate => acetyl-CoA (M00545)
* Dissimilatory nitrate reduction, nitrate => ammonia (M00530)
* Phosphate acetyltransferase-acetate kinase pathway, acetyl-CoA => acetate (M00579)
* CAM (Crassulacean acid metabolism), dark (M00168)
* Reductive pentose phosphate cycle (Calvin cycle) (M00165)
* Methylcitrate cycle (M00982)
